Path2Models BMID000000142336: D-Alanine metabolism
Organism: Anaerobaculum mobile (strain ATCC BAA-54 / DSM 13181 / NGA)
2 reactions and 4 genes.
The model assigns no subsystems; reactions are grouped by the KEGG pathway of their KEGG reaction, so a group may be only a fragment of its pathway. Arrows are two-way because the pipeline did not curate directions.

reaction | equation | compartment | EC | gene rule | PMID
MNXR614_i: D-alanine:D-alanine ligase (ADP-forming) | H(+) + D-alanyl-D-alanine + ADP + phosphate <-> 2 D-alanine zwitterion + ATP | intracellular | 6.3.2.4 | Anamo_1511 or Anamo_1863 or Anamo_1864 | -
MNXR626_i: alanine racemase | D-alanine zwitterion <-> L-alanine zwitterion | intracellular | 5.1.1.1 | Anamo_0404 | -